Glycine, serine and threonine metabolism - Pseudomonas putida S16
KEGG pathway ppt00260
Organism: Pseudomonas putida S16 (Prokaryotes > Bacteria > other Gammaproteobacteria > Pseudomonas)
Derived from the reference map by orthology, which does not show that the pathway is active here.
Class: Metabolism > Amino acid metabolism

Serine is derived from 3-phospho-D-glycerate, an intermediate of glycolysis, and glycine is derived from serine. Threonine is an essential amino acid, which animals cannot synthesize. In bacteria and plants, threonine is derived from aspartate.

Betaine degradation, bacteria, betaine => pyruvate (module M00975, complete in this genome):
(1) Betaine => N,N-Dimethylglycine. Betaine + NADH + H+ + Oxygen <=> N,N-Dimethylglycine + NAD+ + Formaldehyde + H2O (R13016, EC 1.14.13.251). Catalysed by glycine betaine monooxygenase A: PPS_0308, PPS_2308, PPS_2327; glycine betaine monooxygenase B: PPS_0309, PPS_2307.
(2) N,N-Dimethylglycine => Sarcosine. N,N-Dimethylglycine + 2 Oxidized ferredoxin + H2O <=> Sarcosine + Formaldehyde + 2 Reduced ferredoxin + 2 H+ (R13028, EC 1.5.7.3). Catalysed by N,N-dimethylglycine/sarcosine dehydrogenase: PPS_0304; N,N-dimethylglycine/sarcosine dehydrogenase ferredoxin subunit: PPS_0305; N,N-dimethylglycine/sarcosine catabolism electron transfer flavoprotein subunit alpha: PPS_0306; N,N-dimethylglycine/sarcosine catabolism electron transfer flavoprotein subunit beta: PPS_0307.
(3) Sarcosine => Glycine. Sarcosine + H2O + Oxygen <=> Glycine + Formaldehyde + Hydrogen peroxide (R00610, EC 1.5.3.1). Catalysed by sarcosine oxidase, subunit alpha: PPS_0318, PPS_3267; sarcosine oxidase, subunit beta: PPS_0316, PPS_3265; sarcosine oxidase, subunit delta: PPS_0317, PPS_3266; sarcosine oxidase, subunit gamma: PPS_0319, PPS_3268. Alternatively: Sarcosine + Tetrahydrofolate + Oxygen <=> Glycine + 5,10-Methylenetetrahydrofolate + Hydrogen peroxide (R12967, EC 1.5.3.24). Catalysed by sarcosine oxidase, subunit alpha: PPS_0318, PPS_3267; sarcosine oxidase, subunit beta: PPS_0316, PPS_3265; sarcosine oxidase, subunit delta: PPS_0317, PPS_3266; sarcosine oxidase, subunit gamma: PPS_0319, PPS_3268. Alternatively: Sarcosine + 2 Oxidized ferredoxin + H2O <=> Glycine + Formaldehyde + 2 Reduced ferredoxin + 2 H+ (R13029, EC 1.5.7.3). Catalysed by N,N-dimethylglycine/sarcosine dehydrogenase: PPS_0304; N,N-dimethylglycine/sarcosine dehydrogenase ferredoxin subunit: PPS_0305; N,N-dimethylglycine/sarcosine catabolism electron transfer flavoprotein subunit alpha: PPS_0306; N,N-dimethylglycine/sarcosine catabolism electron transfer flavoprotein subunit beta: PPS_0307.
(4) Glycine <=> L-Serine. 5,10-Methylenetetrahydrofolate + Glycine + H2O <=> Tetrahydrofolate + L-Serine (R00945, EC 2.1.2.1). Catalysed by glycine hydroxymethyltransferase: PPS_0315, PPS_0668.
(5) L-Serine => Pyruvate. L-Serine <=> Pyruvate + Ammonia (R00220, EC 4.3.1.17, 4.3.1.19). Catalysed by L-serine dehydratase: PPS_0291, PPS_1016, PPS_2783; threonine dehydratase: PPS_0717, PPS_2925, PPS_4997; L-serine/L-threonine ammonia-lyase: PPS_2985.

Threonine biosynthesis, aspartate => homoserine => threonine (module M00018, complete in this genome):
(1) L-Aspartate => 4-Phospho-L-aspartate. ATP + L-Aspartate <=> ADP + 4-Phospho-L-aspartate (R00480, EC 2.7.2.4). Catalysed by aspartate kinase: PPS_3817.
(2) 4-Phospho-L-aspartate => L-Aspartate 4-semialdehyde. L-Aspartate 4-semialdehyde + Orthophosphate + NADP+ <=> 4-Phospho-L-aspartate + NADPH + H+ (R02291, EC 1.2.1.11). Catalysed by aspartate-semialdehyde dehydrogenase: PPS_1578.
(3) L-Aspartate 4-semialdehyde <=> L-Homoserine. L-Homoserine + NAD+ <=> L-Aspartate 4-semialdehyde + NADH + H+ (R01773, EC 1.1.1.3). Catalysed by homoserine dehydrogenase: PPS_0664, PPS_1120. Alternatively: L-Homoserine + NADP+ <=> L-Aspartate 4-semialdehyde + NADPH + H+ (R01775, EC 1.1.1.3). Catalysed by homoserine dehydrogenase: PPS_0664, PPS_1120.
(4) L-Homoserine => O-Phospho-L-homoserine. ATP + L-Homoserine <=> ADP + O-Phospho-L-homoserine (R01771, EC 2.7.1.39). Catalysed by homoserine kinase type II: PPS_0086.
(5) O-Phospho-L-homoserine => L-Threonine. O-Phospho-L-homoserine + H2O <=> L-Threonine + Orthophosphate (R01466, EC 4.2.3.1). Catalysed by threonine synthase: PPS_0662, PPS_1121.

Ectoine degradation, ectoine => aspartate (module M00919, complete in this genome):
(1) Ectoine => N(alpha)-Acetyl-L-2,4-diaminobutyrate. Ectoine + H2O <=> N(alpha)-Acetyl-L-2,4-diaminobutyrate (R09800, EC 3.5.4.44). Catalysed by ectoine hydrolase: PPS_0719.
(2) N(alpha)-Acetyl-L-2,4-diaminobutyrate => L-2,4-Diaminobutanoate. N(alpha)-Acetyl-L-2,4-diaminobutyrate + H2O <=> L-2,4-Diaminobutanoate + Acetate (R09801, EC 3.5.1.125). Catalysed by N2-acetyl-L-2,4-diaminobutanoate deacetylase: PPS_0720.
(3) L-2,4-Diaminobutanoate => L-Aspartate 4-semialdehyde. L-Glutamate + L-Aspartate 4-semialdehyde <=> 2-Oxoglutarate + L-2,4-Diaminobutanoate (R06977, EC 2.6.1.76). Catalysed by diaminobutyrate-2-oxoglutarate transaminase: PPS_3617; L-2,4-diaminobutyrate transaminase: PPS_0722.
(4) L-Aspartate 4-semialdehyde => L-Aspartate. L-Aspartate 4-semialdehyde + NAD+ + H2O <=> L-Aspartate + NADH + H+ (R09805, EC 1.2.1.-). Catalysed by aspartate-semialdehyde dehydrogenase: PPS_0721.

Serine biosynthesis, glycerate-3P => serine (module M00020, complete in this genome):
(1) 3-Phospho-D-glycerate <=> 3-Phosphonooxypyruvate. 3-Phospho-D-glycerate + NAD+ <=> 3-Phosphonooxypyruvate + NADH + H+ (R01513, EC 1.1.1.95). Catalysed by D-3-phosphoglycerate dehydrogenase / 2-oxoglutarate reductase: PPS_1787, PPS_5004.
(2) 3-Phosphonooxypyruvate <=> O-Phospho-L-serine. O-Phospho-L-serine + 2-Oxoglutarate <=> 3-Phosphonooxypyruvate + L-Glutamate (R04173, EC 2.6.1.52). Catalysed by phosphoserine aminotransferase: PPS_1409.
(3) O-Phospho-L-serine => L-Serine. O-Phospho-L-serine + H2O <=> L-Serine + Orthophosphate (R00582, EC 3.1.3.3). Catalysed by phosphoserine phosphatase: PPS_4752.

Betaine biosynthesis, choline => betaine (module M00555, complete in this genome):
(1) Choline => Betaine aldehyde. Choline + Acceptor <=> Betaine aldehyde + Reduced acceptor (R01025, EC 1.1.99.1). Catalysed by choline dehydrogenase: PPS_4910.
(2) Betaine aldehyde => Betaine. Betaine aldehyde + NAD+ + H2O <=> Betaine + NADH + 2 H+ (R02565, EC 1.2.1.8). Catalysed by betaine-aldehyde dehydrogenase: PPS_0708, PPS_4909. Alternatively: Betaine aldehyde + NADP+ + H2O <=> Betaine + NADPH + 2 H+ (R02566, EC 1.2.1.8). Catalysed by betaine-aldehyde dehydrogenase: PPS_0708, PPS_4909.

Glycine cleavage system (module M00621, complete in this genome):
(1) Glycine + Lipoylprotein <=> [Protein]-S8-aminomethyldihydrolipoyllysine + CO2 (R03425, EC 1.4.4.2). Catalysed by glycine cleavage system P protein (glycine dehydrogenase): PPS_1017, PPS_5045.
(2) [Protein]-S8-aminomethyldihydrolipoyllysine + Tetrahydrofolate <=> Dihydrolipoylprotein + 5,10-Methylenetetrahydrofolate + Ammonia (R04125, EC 2.1.2.10). Catalysed by glycine cleavage system T protein (aminomethyltransferase): PPS_1015, PPS_5047.
(3) Dihydrolipoylprotein => Lipoylprotein. Dihydrolipoylprotein + NAD+ <=> Lipoylprotein + NADH + H+ (R03815, EC 1.8.1.4). Catalysed by dihydrolipoyl dehydrogenase: PPS_3588, PPS_3808, PPS_5215.
(4) From the substrate of step 2: Glycine + Tetrahydrofolate => Ammonia + 5,10-Methylenetetrahydrofolate. Glycine + Tetrahydrofolate + NAD+ <=> 5,10-Methylenetetrahydrofolate + Ammonia + CO2 + NADH + H+ (R01221, EC 1.4.1.27). Catalysed by glycine cleavage system P protein (glycine dehydrogenase): PPS_1017, PPS_5045; dihydrolipoyl dehydrogenase: PPS_3588, PPS_3808, PPS_5215; glycine cleavage system T protein (aminomethyltransferase): PPS_1015, PPS_5047; glycine cleavage system H protein: PPS_1018, PPS_5046.

Further reactions:
- L-Cystathionine <=> L-Cysteine. L-Cystathionine + H2O <=> L-Cysteine + Ammonia + 2-Oxobutanoate (R01001, EC 4.4.1.1). Catalysed by cystathionine gamma-lyase: PPS_3955.
- 5-Hydroxyectoine <=> (2S,3S)-2-Acetamido-3-hydroxy-4-aminobutyrate. 5-Hydroxyectoine + H2O <=> (2S,3S)-2-Acetamido-3-hydroxy-4-aminobutyrate (R13638, EC 3.5.4.44). Catalysed by ectoine hydrolase: PPS_0719.
- (2S,3S)-2-Acetamido-3-hydroxy-4-aminobutyrate => 4-Amino-L-allothreonine. (2S,3S)-2-Acetamido-3-hydroxy-4-aminobutyrate + H2O <=> 4-Amino-L-allothreonine + Acetate (R13639, EC 3.5.1.125). Catalysed by N2-acetyl-L-2,4-diaminobutanoate deacetylase: PPS_0720.
- L-Threonine <=> Glycine. L-Threonine <=> Glycine + Acetaldehyde (R00751, EC 4.1.2.48). Catalysed by threonine aldolase: PPS_0314.
- Aminoacetone => Methylglyoxal. Aminoacetone + H2O + Oxygen <=> Methylglyoxal + Ammonia + Hydrogen peroxide (R02529, EC 1.4.3.4). Catalysed by monoamine oxidase: PPS_4827.
- Creatine => Sarcosine. Creatine + H2O <=> Sarcosine + Urea (R01566, EC 3.5.3.3). Catalysed by creatinase: PPS_2272.
- Glycine <=> L-Allothreonine. L-Allothreonine <=> Glycine + Acetaldehyde (R06171, EC 4.1.2.48). Catalysed by threonine aldolase: PPS_0314.
- L-Allothreonine => L-2-Amino-3-oxobutanoic acid. L-Allothreonine + NADP+ <=> L-2-Amino-3-oxobutanoic acid + NADPH + H+ (R10851, EC 1.1.1.381). Catalysed by 3-hydroxy acid dehydrogenase / malonic semialdehyde reductase: PPS_0484, PPS_4706.
- L-Threonine => 2-Oxobutanoate. L-Threonine <=> 2-Oxobutanoate + Ammonia (R00996, EC 4.3.1.19). Catalysed by threonine dehydratase: PPS_0717, PPS_2925, PPS_4997; L-serine/L-threonine ammonia-lyase: PPS_2985.
- L-Serine <=> D-Serine (R00589, EC 5.1.1.10). Catalysed by amino-acid racemase: PPS_3190.
- D-Serine <=> Pyruvate. D-Serine <=> Pyruvate + Ammonia (R00221, EC 4.3.1.18). Catalysed by D-serine dehydratase: PPS_3183.
- L-Serine => Phosphatidylserine. CDP-diacylglycerol + L-Serine <=> CMP + Phosphatidylserine (R01800, EC 2.7.8.8). Catalysed by CDP-diacylglycerol---serine O-phosphatidyltransferase: PPS_3171; CDP-diacylglycerol---serine O-phosphatidyltransferase: PPS_4520.
- L-Serine => L-Tryptophan. L-Serine + Indoleglycerol phosphate <=> L-Tryptophan + D-Glyceraldehyde 3-phosphate + H2O (R02722, EC 4.2.1.20). Catalysed by tryptophan synthase alpha chain: PPS_0044; tryptophan synthase beta chain: PPS_0045.
- D-Glycerate <=> Hydroxypyruvate. D-Glycerate + NAD+ <=> Hydroxypyruvate + NADH + H+ (R01388, EC 1.1.1.29, 1.1.1.81). Catalysed by glycerate dehydrogenase: PPS_0819, PPS_2313; glyoxylate/hydroxypyruvate/2-ketogluconate reductase: PPS_4429.
- D-Glycerate <=> Hydroxypyruvate. D-Glycerate + NADP+ <=> Hydroxypyruvate + NADPH + H+ (R01392, EC 1.1.1.79, 1.1.1.81). Catalysed by glyoxylate/hydroxypyruvate/2-ketogluconate reductase: PPS_4429.
- D-Glycerate => 2-Phospho-D-glycerate. D-Glycerate + ATP <=> 2-Phospho-D-glycerate + ADP (R08572, EC 2.7.1.165). Catalysed by glycerate 2-kinase: PPS_2748; glycerate 2-kinase: PPS_3704.
- 2-Phospho-D-glycerate <=> 3-Phospho-D-glycerate (R01518, EC 5.4.2.12). Catalysed by 2,3-bisphosphoglycerate-independent phosphoglycerate mutase: PPS_4902.

Compounds on the reference map, across all species:
CO2; Ammonia; Pyruvate; Glycine; Glyoxylate; L-Aspartate; L-Serine; L-Tryptophan; L-Cysteine; Tetrahydrofolate; 2-Oxobutanoate; Choline; 5,10-Methylenetetrahydrofolate; Hydroxypyruvate; L-Threonine; 3-Phospho-D-glycerate; Sarcosine; D-Glycerate; L-Homoserine; Creatine; 5-Aminolevulinate; L-Aspartate 4-semialdehyde; Methylglyoxal; Betaine aldehyde; Guanidinoacetate; 2-Phospho-D-glycerate; Betaine; D-Serine; 1,3-Diaminopropane; O-Phospho-L-serine; N,N-Dimethylglycine; O-Phospho-L-homoserine; [Protein]-S8-aminomethyldihydrolipoyllysine; Aminoacetone; Lipoylprotein; L-Cystathionine; Phosphatidylserine; Dihydrolipoylprotein; 4-Phospho-L-aspartate; (R)-1-Aminopropan-2-ol; 3-Phosphonooxypyruvate; L-2,4-Diaminobutanoate; L-2-Amino-3-oxobutanoic acid; L-Allothreonine; Ectoine; N(gamma)-Acetyldiaminobutyrate; 5-Hydroxyectoine; N(alpha)-Acetyl-L-2,4-diaminobutyrate

Modules complete in this genome:
- Serine biosynthesis, glycerate-3P => serine (M00020)
- Threonine biosynthesis, aspartate => homoserine => threonine (M00018)
- Betaine biosynthesis, choline => betaine (M00555)
- Glycine cleavage system (M00621)
- Betaine degradation, bacteria, betaine => pyruvate (M00975)
- Ectoine degradation, ectoine => aspartate (M00919)

Related pathways:
- Glycolysis / Gluconeogenesis; Citrate cycle (TCA cycle); Purine metabolism; Alanine, aspartate and glutamate metabolism; Cysteine and methionine metabolism; Valine, leucine and isoleucine biosynthesis; Lysine biosynthesis; Arginine and proline metabolism; Cyanoamino acid metabolism; D-Amino acid metabolism; Glycerophospholipid metabolism; Pyruvate metabolism; Glyoxylate and dicarboxylate metabolism; Propanoate metabolism; Methane metabolism; Porphyrin metabolism; Sulfur metabolism
